One subsystem of AGORA2 Pseudomonas psychrophila HA 4, a genome-scale metabolic model of Pseudomonas psychrophila HA 4, version 2.01: 18 reactions and 4 genes.
Reactions are grouped by the subsystem they have in other AGORA2 strains.

reaction | equation | compartment | EC | gene rule | PMID
Hydrolysis of L-alanyl-L-aspartate | L-alanyl-L-aspartate + H2O <-> L-alanine + L-aspartate | cytoplasm | 3.4.11.23 | B347_RS0120640 or B347_RS0115905 or B347_RS0123535 or B347_RS0108840 | -
Hydrolysis of L-alanyl-L-glutamine | L-alanyl-L-glutamine + H2O <-> L-alanine + L-glutamine | cytoplasm | 3.4.11.23 | B347_RS0120640 or B347_RS0115905 or B347_RS0123535 or B347_RS0108840 | -
Hydrolysis of L-alanyl-L-glutamate | L-alanyl-L-glutamate + H2O <-> L-alanine + L-glutamate | cytoplasm | 3.4.11.23 | B347_RS0120640 or B347_RS0115905 or B347_RS0123535 or B347_RS0108840 | -
Hydrolysis of L-alanylglycine | L-alanylglycine + H2O <-> L-alanine + Glycine | cytoplasm | 3.4.11.23 | B347_RS0120640 or B347_RS0115905 or B347_RS0123535 or B347_RS0108840 | -
Hydrolysis of L-alanyl-L-histidine | L-alanyl-L-histidine + H2O <-> L-alanine + L-histidine | cytoplasm | 3.4.11.23 | B347_RS0115905 or B347_RS0120640 or B347_RS0123535 or B347_RS0108840 | -
Hydrolysis of L-alanyl-L-leucine | L-alanyl-L-leucine + H2O <-> L-alanine + L-leucine | cytoplasm | 3.4.11.23 | B347_RS0115905 or B347_RS0120640 or B347_RS0123535 or B347_RS0108840 | -
Hydrolysis of L-alanyl-L-threonine | L-alanyl-L-threonine + H2O <-> L-alanine + L-threonine | cytoplasm | 3.4.11.23 | B347_RS0115905 or B347_RS0120640 or B347_RS0123535 or B347_RS0108840 | -
Hydrolysis of L-methionyl-L-alanine | H2O + L-methionyl-L-alanine <-> L-alanine + L-methionine | cytoplasm | 3.4.11.23 | B347_RS0115905 or B347_RS0120640 or B347_RS0123535 or B347_RS0108840 | -
Hydrolysis of Glycyl-L-methionine | Glycyl-L-methionine + H2O <-> Glycine + L-methionine | cytoplasm | 3.4.11.23 | B347_RS0120640 or B347_RS0115905 or B347_RS0123535 or B347_RS0108840 | -
Hydrolysis of Glycyl-L-asparagine | Glycyl-L-asparagine + H2O <-> L-asparagine + Glycine | cytoplasm | 3.4.11.23 | B347_RS0115905 or B347_RS0120640 or B347_RS0123535 or B347_RS0108840 | -
Hydrolysis of Glycyl-L-aspartate | Glycyl-L-aspartate + H2O <-> L-aspartate + Glycine | cytoplasm | 3.4.11.23 | B347_RS0115905 or B347_RS0120640 or B347_RS0123535 or B347_RS0108840 | -
Hydrolysis of Glycyl-L-glutamine | Glycyl-L-glutamine + H2O <-> L-glutamine + Glycine | cytoplasm | 3.4.11.23 | B347_RS0120640 or B347_RS0115905 or B347_RS0123535 or B347_RS0108840 | -
Hydrolysis of Glycyl-L-glutamate | Glycyl-L-glutamate + H2O <-> L-glutamate + Glycine | cytoplasm | 3.4.11.23 | B347_RS0115905 or B347_RS0120640 or B347_RS0123535 or B347_RS0108840 | -
Hydrolysis of Glycylleucine | Glycylleucine + H2O <-> Glycine + L-leucine | cytoplasm | 3.4.11.2 | B347_RS0115905 or B347_RS0120640 or B347_RS0123535 or B347_RS0108840 | -
Hydrolysis of Glycylphenylalanine | Glycylphenylalanine + H2O <-> Glycine + L-phenylalanine | cytoplasm | 3.4.11.2 | B347_RS0120640 or B347_RS0115905 or B347_RS0123535 or B347_RS0108840 | -
Hydrolysis of Prolylglycine | Glycylproline + H2O <-> Glycine + L-proline | cytoplasm | 3.4.13.18 | B347_RS0120640 or B347_RS0115905 or B347_RS0123535 or B347_RS0108840 | -
Hydrolysis of Glycyl-L-tyrosine | Glycyl-L-tyrosine + H2O <-> Glycine + L-tyrosine | cytoplasm | 3.4.11.23 | B347_RS0120640 or B347_RS0115905 or B347_RS0123535 or B347_RS0108840 | -
Gly-Cys aminopeptidase | Gly-Cys + H2O -> L-cysteine + Glycine | cytoplasm | - | B347_RS0120640 or B347_RS0115905 or B347_RS0123535 or B347_RS0108840 | -

Subsystem: Peptide metabolism